One subsystem of SRR22360831_bin.3 (ParkinsonLab/Chicken_microbiome), a genome-scale metabolic model of an organism or community that the file does not name: 3 reactions and 1 gene.
The model file names no subsystems; reactions are grouped by the subsystem or pathway that their identifiers have in BiGG, VMH, KEGG or MetaCyc, so a group may be only a fragment of its pathway.

1. 3-oxoadipate:NAD+ oxidoreductase, EC 1.3.1.32
   H+ + NADH + Maleylacetate → NAD + 3-Oxoadipate  (cytosol)
   Genes: k141_103231_2168_744

2. 3-oxoadipate:NADP+ oxidoreductase, EC 1.3.1.32
   H+ + NADPH + Maleylacetate → NADP + 3-Oxoadipate  (cytosol)
   Genes: k141_103231_2168_744

3. maleylacetate reductase, EC 1.3.1.32
   H+ + NADH + 5-Methylmaleylacetate → NAD + 2-Methyl-3-oxoadipate  (cytosol)
   Genes: k141_103231_2168_744

Subsystem: 2,4,6-trichlorophenol degradation